AGORA2 Escherichia coli FDA506: Tetrahydrobiopterin metabolism
Organism: Escherichia coli FDA506
3 reactions and 2 genes.

reaction | equation | compartment | EC | gene rule | PMID
6, 7-Dihydropteridine Reductase | 6,7-dihydrobiopterin + H+ + NADH -> NAD+ + 5,6,7,8-tetrahydrobiopterin | cytosol | 1.5.1.34 | BE93_RS19485 | -
GTP Cyclohydrolase I | GTP + H2O -> 7,8-dihydroneopterin 3-triphosphate(4-) + Formate + H+ | cytosol | 3.5.4.16 | 1005474.3.3356_1.peg | -
NADPH:6, 7-Dihydropteridine Oxidoreductase Ec:1.5.1.34 | 6,7-dihydrobiopterin + H+ + NADPH -> NADP+ + 5,6,7,8-tetrahydrobiopterin | cytosol | - | BE93_RS19485 | -